AGORA2 Escherichia coli KTE81: genome-scale metabolic model of Escherichia coli KTE81 (version 2.01)
AGORA2 reconstructs the metabolism of human-associated microbes: drafts from KBase/ModelSEED refined with the DEMETER pipeline (Heinken et al. 2023, PMID 36658342).

The model has 3581 reactions, 3108 metabolites and 1358 genes. Metabolites by compartment: cytosol 1982, extracellular space 563, periplasm 563.

Subsystems (reactions, genes):
- Transport, periplasmatic: 1155, 0
- Exchange/demand reaction: 583, 113
- Glycerophospholipid metabolism: 204, 72
- Drug metabolism: 184, 3
- Fatty acid synthesis: 133, 13
- Nucleotide interconversion: 83, 75
- Arginine and proline metabolism: 46, 68
- Cell wall biosynthesis: 39, 37
- Glycolysis/gluconeogenesis: 38, 64
- Xenobiotics metabolism: 38, 40
- Reactions with no subsystem: 38, 17
- Phenylalanine metabolism: 34, 40
- Pyruvate metabolism: 33, 64
- Valine, leucine, and isoleucine metabolism: 31, 38
- Lipopolysaccharide biosynthesis: 31, 31
- Methionine and cysteine metabolism: 29, 37
- Folate metabolism: 29, 32
- Pentose and glucuronate interconversions: 28, 43
- Pentose phosphate pathway: 28, 39
- Ubiquinone and other terpenoid-quinone biosynthesis: 27, 18
- Starch and sucrose metabolism: 27, 33
- Citric acid cycle: 24, 38
- Fructose and mannose metabolism: 24, 47
- Flavonoid, isoflavonoid, and polyphenol metabolism: 24, 21
- Pyrimidine synthesis: 23, 22
- Glycine, serine, alanine, and threonine metabolism: 22, 37
- Glyoxylate and dicarboxylate metabolism: 21, 42
- Fatty acid oxidation: 21, 21
- Vitamin B12 metabolism: 21, 14
- Lysine metabolism: 20, 21
- Terpenoid backbone biosynthesis: 20, 16
- Biotin metabolism: 19, 13
- NAD metabolism: 19, 26
- Tryptophan metabolism: 18, 27
- Peptide metabolism: 18, 10
- Propanoate metabolism: 17, 31
- Purine catabolism: 17, 24
- Aminosugar metabolism: 17, 28
- Pyrimidine catabolism: 16, 18
- Histidine metabolism: 16, 17
- Vitamin B6 metabolism: 15, 23
- Miscellaneous: 15, 26
- Thiamine metabolism: 15, 20
- Vitamin B2 metabolism: 15, 18
- Galactose metabolism: 14, 21
- CoA synthesis: 13, 11
- Sulfur metabolism: 13, 20
- Purine synthesis: 13, 13
- Glutathione metabolism: 12, 25
- Glutamate metabolism: 12, 20
- Alanine and aspartate metabolism: 12, 18
- Tyrosine metabolism: 10, 19
- Butanoate metabolism: 9, 10
- Urea cycle: 9, 20
- Sphingolipid metabolism: 9, 6
- Heme synthesis: 9, 10
- Beta-alanine metabolism: 8, 16
- Inositol phosphate metabolism: 8, 8
- Nucleotide sugar metabolism: 7, 13
- Nitrogen metabolism: 7, 6
- Ascorbate and aldarate metabolism: 6, 9
- Bile acid metabolism: 6, 2
- Plant polysaccharide degradation: 6, 5
- N-glycan degradation: 6, 7
- Others: 6, 8
- Vitamin A metabolism: 6, 11
- Aminobenzoate degradation: 5, 6
- Methane metabolism: 5, 6
- O-glycan degradation: 5, 3
- Unassigned: 5, 8
- Toluene degradation: 4, 4
- Nucleotide salvage pathway: 4, 6
- Phenylpropanoid biosynthesis: 4, 2
- Cholesterol metabolism: 4, 4
- Squalene and cholesterol synthesis: 4, 7
- Geraniol degradation: 4, 8
- Fluorobenzoate degradation: 3, 1
- Benzoate degradation: 3, 2
- Tetrahydrobiopterin metabolism: 3, 2
- Primary amine metabolism: 3, 3
- Fatty acid biosynthesis: 3, 2
- ROS detoxification: 3, 9
- Zeatin biosynthesis: 2, 2
- Atrazine degradation: 2, 2
- Oxidative phosphorylation: 2, 3
- Steroid metabolism: 2, 4
- Biosynthesis of siderophore group nonribosomal peptides: 2, 4
- Diterpenoid biosynthesis: 2, 1
- tRNA Charging: 2, 3
- Bile acid synthesis: 2, 9
- Taurine and hypotaurine metabolism: 2, 7
- Histone phosphorylation: 2, 5
- Limonene and pinene degradation: 2, 2
- Naphthalene degradation: 2, 4
- CoA catabolism: 2, 3
- Selenoamino acid metabolism: 2, 5
- Xylene degradation: 1, 1
- Carbon fixation pathways in prokaryotes: 1, 4
- Glycine, serine and threonine metabolism: 1, 1
- Ether lipid metabolism: 1, 1
- Transport, extracellular: 1, 0
- C5-branched dibasic acid metabolism: 1, 1
- Nicotine degradation: 1, 1
- Heparan sulfate degradation: 1, 1
- Glycosphingolipid metabolism: 1, 2
- Arachidonic acid metabolism: 1, 2
- D-Arginine and D-ornithine metabolism: 1, 2
- Cyanoamino acid metabolism: 1, 2
- Lipoate metabolism: 1, 2
- Carbon fixation in photosynthetic organisms: 1, 1
- Isoquinoline alkaloid biosynthesis: 1, 1